Gut microbiome atlas model msp_0835: Nicotinate and nicotinamide metabolism
Organism: Clostridiales bacterium 41 21 two genomes (metagenomic species pangenome msp_0835)
13 reactions.
The model file names no subsystems; reactions are grouped by the subsystem or pathway that their identifiers have in BiGG, VMH, KEGG or MetaCyc, so a group may be only a fragment of its pathway.

1. NAD+ phosphohydrolase (rxn00076), EC 3.6.1.22, 3.6.1.9
   H2O + NAD -> AMP + Nicotinamide ribonucleotide  (cytosol)

2. ATP:nicotinamide-nucleotide adenylyltransferase (rxn00105), EC 2.7.7.1, 2.7.7.18
   ATP + Nicotinamide ribonucleotide <-> NAD + PPi  (cytosol)

3. Nicotinamide-D-ribonucleotide amidohydrolase (rxn01669), EC 3.5.1.42
   H2O + Nicotinamide ribonucleotide -> NH3 + Nicotinate ribonucleotide  (cytosol)

4. Nicotinate D-ribonucleotide:pyrophosphate phosphoribosyltransferase (rxn01265), EC 2.4.2.11
   PPi + Nicotinate ribonucleotide <-> H+ + PRPP + Niacin  (cytosol)

5. Nicotinate-nucleotide:pyrophosphate phosphoribosyltransferase (rxn02402), EC 2.4.2.19
   CO2 + PPi + Nicotinate ribonucleotide <-> 2 H+ + PRPP + Quinolinate  (cytosol)

6. Nicotinate D-ribonucleoside:orthophosphate ribosyltransferase (rxn01647), EC 2.4.2.1
   Phosphate + Nicotinate D-ribonucleoside <-> Niacin + Ribose 1-phosphate  (cytosol)

7. N-Ribosylnicotinamide:orthophosphate ribosyltransferase (rxn01646), EC 2.4.2.1
   Phosphate + N-Ribosylnicotinamide <-> Nicotinamide + Ribose 1-phosphate  (cytosol)

8. ATP:nicotinamide-nucleotide adenylyltransferase (rxn02155), EC 2.7.7.1, 2.7.7.18
   ATP + Nicotinate ribonucleotide <-> PPi + Deamido-NAD  (cytosol)

9. Deamido-NAD+:L-glutamine amido-ligase (AMP-forming) (rxn00190), EC 6.3.5.1
   H2O + ATP + L-Glutamine + Deamido-NAD -> NAD + PPi + AMP + L-Glutamate  (cytosol)

10. Deamino-NAD+ nucleotidohydrolase (rxn02154), EC 3.6.1.9, 3.6.1.22
   H2O + Deamido-NAD -> AMP + Nicotinate ribonucleotide  (cytosol)

11. ATP:NAD+ 2'-phosphotransferase (rxn00077), EC 2.7.1.23
   ATP + NAD -> NADP + ADP  (cytosol)

12. L-aspartate oxidase (rxn00338), EC 1.4.3.16
   O2 + L-Aspartate -> H2O2 + H+ + Iminoaspartate  (cytosol)

13. quinolinate synthase (rxn02988), EC 2.5.1.72
   Glycerone-phosphate + Iminoaspartate -> 2 H2O + Phosphate + H+ + Quinolinate  (cytosol)